Model Exported from COBRA Toolbox (hongzhonglu/yeast_GEM_multi_omics_analysis): Nitrogen metabolism
Organism: Saccharomyces cerevisiae S288C
5 reactions and 1 gene.

1. bicarbonate formation (r_1664)
   CO2 + H2O <=> bicarbonate + H+  (cytoplasm)

2. bicarbonate formation (r_1665)
   CO2 + H2O <=> bicarbonate + H+  (cytoplasm)

3. bicarbonate formation (r_1668)
   CO2 + H2O <=> bicarbonate + H+  (cytoplasm)

4. nitric oxide, NADH2:oxygen oxidoreductase (r_4254)
   NADH + 2 oxygen + 2 nitric oxide => H+ + NAD + 2 nitrate  (cytoplasm)
   Genes: YHB1
   Note: added after new annotation (PR #142) | MetaNetX ID curated (PR #220) | KEGG ID curated (PR #220)

5. nitric oxide, NADPH2:oxygen oxidoreductase (r_4255)
   NADPH + 2 oxygen + 2 nitric oxide => H+ + NADP(+) + 2 nitrate  (cytoplasm)
   Genes: YHB1
   Note: added after new annotation (PR #142)